Pathway: Metabolic pathways - Serratia sp. NGAS9 (part 4 of 6)
KEGG pathway sern01100
Organism: Serratia sp. NGAS9 (Prokaryotes > Bacteria > Enterobacteria > Serratia)
Projected from a reference pathway through KEGG orthologs, so not all of it need apply to this organism.
Only part of this genome's gene assignments is listed here.

## Menaquinone biosynthesis, chorismate (+ polyprenyl-PP) => menaquinol (module M00116, partly present)
5. 2-Succinylbenzoate <=> 2-Succinylbenzoyl-CoA. ATP + 2-Succinylbenzoate + CoA <=> AMP + Diphosphate + 2-Succinylbenzoyl-CoA (R04030, EC 6.2.1.26). Catalysed by o-succinylbenzoate---CoA ligase: menE (GUC32_16895).
6. 2-Succinylbenzoyl-CoA <=> 1,4-Dihydroxy-2-naphthoyl-CoA. 2-Succinylbenzoyl-CoA <=> 1,4-Dihydroxy-2-naphthoyl-CoA + H2O (R07263, EC 4.1.3.36). Catalysed by naphthoate synthase: menB (GUC32_16905).
7. 1,4-Dihydroxy-2-naphthoyl-CoA <=> 1,4-Dihydroxy-2-naphthoate. 1,4-Dihydroxy-2-naphthoyl-CoA + H2O <=> 1,4-Dihydroxy-2-naphthoate + CoA (R07262, EC 3.1.2.28). Catalysed by 1,4-dihydroxy-2-naphthoyl-CoA hydrolase: menI (GUC32_10710).
8. 1,4-Dihydroxy-2-naphthoate + all-trans-Polyprenyl diphosphate <=> Demethylmenaquinol. Reaction R10757.
9. Demethylmenaquinol <=> Menaquinol. Demethylmenaquinol + S-Adenosyl-L-methionine <=> Menaquinol + S-Adenosyl-L-homocysteine (R09736, EC 2.1.1.163). Catalysed by demethylmenaquinone methyltransferase / 2-methoxy-6-polyprenyl-1,4-benzoquinol methylase: ubiE.

## C5 isoprenoid biosynthesis, non-mevalonate pathway (module M00096, partly present)
1. D-Glyceraldehyde 3-phosphate + Pyruvate <=> 1-Deoxy-D-xylulose 5-phosphate. Reaction R05636.
2. 1-Deoxy-D-xylulose 5-phosphate <=> 2-C-Methyl-D-erythritol 4-phosphate. 2-C-Methyl-D-erythritol 4-phosphate + NADP+ <=> 1-Deoxy-D-xylulose 5-phosphate + NADPH + H+ (R05688, EC 1.1.1.267). Catalysed by 1-deoxy-D-xylulose-5-phosphate reductoisomerase: ispC (GUC32_19425).
3. 2-C-Methyl-D-erythritol 4-phosphate <=> 4-(Cytidine 5'-diphospho)-2-C-methyl-D-erythritol. Reaction R05633.
4. 4-(Cytidine 5'-diphospho)-2-C-methyl-D-erythritol <=> 2-Phospho-4-(cytidine 5'-diphospho)-2-C-methyl-D-erythritol. 4-(Cytidine 5'-diphospho)-2-C-methyl-D-erythritol + ATP <=> 2-Phospho-4-(cytidine 5'-diphospho)-2-C-methyl-D-erythritol + ADP (R05634, EC 2.7.1.148). Catalysed by 4-diphosphocytidyl-2-C-methyl-D-erythritol kinase: ispE (GUC32_09785).
5. 2-Phospho-4-(cytidine 5'-diphospho)-2-C-methyl-D-erythritol <=> 2-C-Methyl-D-erythritol 2,4-cyclodiphosphate. 2-Phospho-4-(cytidine 5'-diphospho)-2-C-methyl-D-erythritol <=> 2-C-Methyl-D-erythritol 2,4-cyclodiphosphate + CMP (R05637, EC 4.6.1.12). Catalysed by 2-C-methyl-D-erythritol 2,4-cyclodiphosphate synthase: ispF (GUC32_03765).
6. 2-C-Methyl-D-erythritol 2,4-cyclodiphosphate <=> 1-Hydroxy-2-methyl-2-butenyl 4-diphosphate. 2-C-Methyl-D-erythritol 2,4-cyclodiphosphate + 2 Reduced ferredoxin <=> 1-Hydroxy-2-methyl-2-butenyl 4-diphosphate + H2O + 2 Oxidized ferredoxin (R08689, EC 1.17.7.1). Catalysed by (E)-4-hydroxy-3-methylbut-2-enyl-diphosphate synthase: ispG (GUC32_18585). Alternatively: 1-Hydroxy-2-methyl-2-butenyl 4-diphosphate + H2O + Oxidized flavodoxin <=> 2-C-Methyl-D-erythritol 2,4-cyclodiphosphate + Reduced flavodoxin (R10859, EC 1.17.7.3). Catalysed by (E)-4-hydroxy-3-methylbut-2-enyl-diphosphate synthase: ispG.
7. 1-Hydroxy-2-methyl-2-butenyl 4-diphosphate <=> Isopentenyl diphosphate. 1-Hydroxy-2-methyl-2-butenyl 4-diphosphate + 2 Reduced ferredoxin + 2 H+ <=> Isopentenyl diphosphate + 2 Oxidized ferredoxin + H2O (R05884, EC 1.17.7.4). Catalysed by 4-hydroxy-3-methylbut-2-en-1-yl diphosphate reductase: ispH (GUC32_03185).
8. Isopentenyl diphosphate <=> Dimethylallyl diphosphate. Reaction R01123.

## Pimeloyl-ACP biosynthesis, BioC-BioH pathway, malonyl-ACP => pimeloyl-ACP (module M00572, partly present)
1. Malonyl-[acyl-carrier protein] <=> Malonyl-[acp] methyl ester. S-Adenosyl-L-methionine + Malonyl-[acyl-carrier protein] <=> S-Adenosyl-L-homocysteine + Malonyl-[acp] methyl ester (R09543, EC 2.1.1.197). Catalysed by malonyl-CoA O-methyltransferase: bioC (GUC32_05985).
2. Malonyl-[acp] methyl ester <=> 3-Ketoglutaryl-[acp] methyl ester. Reaction R10115.
3. 3-Ketoglutaryl-[acp] methyl ester <=> 3-Hydroxyglutaryl-[acp] methyl ester. 3-Ketoglutaryl-[acp] methyl ester + NADPH + H+ <=> 3-Hydroxyglutaryl-[acp] methyl ester + NADP+ (R10116, EC 1.1.1.100). Catalysed by 3-oxoacyl-[acyl-carrier protein] reductase: GUC32_02745.
4. 3-Hydroxyglutaryl-[acp] methyl ester <=> Enoylglutaryl-[acp] methyl ester. 3-Hydroxyglutaryl-[acp] methyl ester <=> Enoylglutaryl-[acp] methyl ester + H2O (R10117, EC 4.2.1.59). Catalysed by 3-hydroxyacyl-[acyl-carrier-protein] dehydratase: fabZ.
5. Enoylglutaryl-[acp] methyl ester <=> Glutaryl-[acp] methyl ester. Reaction R10118.
6. Glutaryl-[acp] methyl ester <=> 3-Ketopimeloyl-[acp] methyl ester. Reaction R10119.
7. 3-Ketopimeloyl-[acp] methyl ester <=> 3-Hydroxypimeloyl-[acp] methyl ester. 3-Ketopimeloyl-[acp] methyl ester + NADPH + H+ <=> 3-Hydroxypimeloyl-[acp] methyl ester + NADP+ (R10120, EC 1.1.1.100). Catalysed by 3-oxoacyl-[acyl-carrier protein] reductase: GUC32_02745.
8. 3-Hydroxypimeloyl-[acp] methyl ester <=> Enoylpimeloyl-[acp] methyl ester. 3-Hydroxypimeloyl-[acp] methyl ester <=> Enoylpimeloyl-[acp] methyl ester + H2O (R10121, EC 4.2.1.59). Catalysed by 3-hydroxyacyl-[acyl-carrier-protein] dehydratase: fabZ.
9. Enoylpimeloyl-[acp] methyl ester <=> Pimeloyl-[acyl-carrier protein] methyl ester. Reaction R10122.
10. Pimeloyl-[acyl-carrier protein] methyl ester <=> Pimeloyl-[acyl-carrier protein]. Pimeloyl-[acyl-carrier protein] methyl ester + H2O <=> Pimeloyl-[acyl-carrier protein] + Methanol (R09725, EC 3.1.1.85). Catalysed by pimeloyl-[acyl-carrier protein] methyl ester esterase: bioH (GUC32_22920).

## Arginine biosynthesis, glutamate => acetylcitrulline => arginine (module M00845, partly present)
1. L-Glutamate <=> N-Acetyl-L-glutamate. Reaction R00259.
2. N-Acetyl-L-glutamate <=> N-Acetyl-L-glutamate 5-phosphate. Reaction R02649 (argB), as in step 2 of module M00028.
3. N-Acetyl-L-glutamate 5-phosphate <=> N-Acetyl-L-glutamate 5-semialdehyde. Reaction R03443 (argC), as in step 3 of module M00028.
4. N-Acetyl-L-glutamate 5-semialdehyde <=> N-Acetylornithine. Reaction R02283 (astC), as in step 4 of module M00028.
5. N-Acetylornithine + Carbamoyl phosphate <=> N-Acetyl-L-citrulline. Reaction R07245.
6. N-Acetyl-L-citrulline <=> L-Citrulline. N-Acetyl-L-citrulline + H2O <=> Acetate + L-Citrulline (R09107, EC 3.5.1.16). Catalysed by acetylornithine deacetylase: argE.
7. L-Citrulline + L-Aspartate <=> N-(L-Arginino)succinate. Reaction R01954.
8. N-(L-Arginino)succinate <=> L-Arginine + Fumarate. N-(L-Arginino)succinate <=> Fumarate + L-Arginine (R01086, EC 4.3.2.1). Catalysed by argininosuccinate lyase: argH (GUC32_23565).

## Deoxyribonucleotide biosynthesis, ADP/GDP/CDP/UDP => dATP/dGTP/dCTP/dUTP (module M00053, partly present)
1. ADP <=> dADP. dADP + Thioredoxin disulfide + H2O <=> Thioredoxin + ADP (R02017, EC 1.17.4.1). Catalysed by ribonucleoside-diphosphate reductase alpha chain: nrdA, nrdE; ribonucleoside-diphosphate reductase beta chain: nrdB, nrdF.
2. dADP <=> dATP. Reaction R01137.
3. New starting compound: GDP <=> dGDP. dGDP + Thioredoxin disulfide + H2O <=> GDP + Thioredoxin (R02019, EC 1.17.4.1). Catalysed by ribonucleoside-diphosphate reductase alpha chain: nrdA, nrdE; ribonucleoside-diphosphate reductase beta chain: nrdB, nrdF.
4. dGDP <=> dGTP. Reaction R01857.
5. New starting compound: CDP <=> dCDP. dCDP + Thioredoxin disulfide + H2O <=> Thioredoxin + CDP (R02024, EC 1.17.4.1). Catalysed by ribonucleoside-diphosphate reductase alpha chain: nrdA, nrdE; ribonucleoside-diphosphate reductase beta chain: nrdB, nrdF.
6. dCDP <=> dCTP. Reaction R02326.
7. New starting compound: UDP <=> dUDP. Reaction R02018 (nrdA, nrdE, nrdB, nrdF), as in step 1 of module M00938.
8. dUDP <=> dUTP. Reaction R02331.

## NAD biosynthesis, aspartate => quinolinate => NAD (module M00115, partly present)
1. L-Aspartate <=> Iminoaspartate. L-Aspartate + Oxygen <=> Iminoaspartate + Hydrogen peroxide (R00481, EC 1.4.3.16). Catalysed by L-aspartate oxidase: nadB (GUC32_18880).
2. Iminoaspartate <=> Quinolinate. Quinolinate + 2 H2O + Orthophosphate <=> Iminoaspartate + Glycerone phosphate (R04292, EC 2.5.1.72). Catalysed by quinolinate synthase: nadA (GUC32_05810).
3. Quinolinate <=> Nicotinate D-ribonucleotide. Nicotinate D-ribonucleotide + Diphosphate + CO2 <=> Quinolinate + 5-Phospho-alpha-D-ribose 1-diphosphate (R03348, EC 2.4.2.19). Catalysed by nicotinate-nucleotide pyrophosphorylase (carboxylating): nadC (GUC32_03555).
4. Nicotinate D-ribonucleotide <=> Deamino-NAD+. ATP + Nicotinate D-ribonucleotide <=> Diphosphate + Deamino-NAD+ (R03005, EC 2.7.7.1, 2.7.7.18). Catalysed by nicotinate-nucleotide adenylyltransferase: nadD (GUC32_05345); HTH-type transcriptional regulator, transcriptional repressor of NAD biosynthesis genes: nadR (GUC32_03005).
5. Deamino-NAD+ <=> NAD+. Reaction R00189 or R00257.

## Molybdenum cofactor biosynthesis, GTP => molybdenum cofactor (module M00880, partly present)
1. GTP <=> (8S)-3',8-Cyclo-7,8-dihydroguanosine 5'-triphosphate. GTP + S-Adenosyl-L-methionine + Reduced acceptor <=> (8S)-3',8-Cyclo-7,8-dihydroguanosine 5'-triphosphate + 5'-Deoxyadenosine + L-Methionine + Acceptor (R09394, EC 4.1.99.22). Catalysed by GTP 3',8-cyclase: moaA (GUC32_06015).
2. (8S)-3',8-Cyclo-7,8-dihydroguanosine 5'-triphosphate <=> Precursor Z. (8S)-3',8-Cyclo-7,8-dihydroguanosine 5'-triphosphate + H2O <=> Precursor Z + Diphosphate (R11372, EC 4.6.1.17). Catalysed by cyclic pyranopterin monophosphate synthase: moaC (GUC32_06025).
3. Precursor Z <=> Molybdopterin. Precursor Z + 2 Thiocarboxy-[sulfur-carrier protein] <=> Molybdopterin + 2 Sulfur-carrier protein (R09395, EC 2.8.1.12). Catalysed by molybdopterin synthase catalytic subunit: moaE (GUC32_06035).
4. Molybdopterin <=> Adenylated molybdopterin. ATP + Molybdopterin <=> Diphosphate + Adenylated molybdopterin (R09726, EC 2.7.7.75). Catalysed by molybdopterin adenylyltransferase: moaB (GUC32_06020).
5. Adenylated molybdopterin <=> Molybdoenzyme molybdenum cofactor. Reaction R09735.

## Pyrimidine ribonucleotide biosynthesis, UMP => UDP/UTP,CDP/CTP (module M00052, partly present)
1. UMP <=> UDP. ATP + UMP <=> ADP + UDP (R00158, EC 2.7.4.22). Catalysed by uridylate kinase: pyrH (GUC32_19435).
2. UDP <=> UTP. Reaction R00156.
3. UTP <=> CTP. ATP + UTP + Ammonia <=> ADP + Orthophosphate + CTP (R00571, EC 6.3.4.2). Catalysed by CTP synthase: pyrG (GUC32_03635). Alternatively: ATP + UTP + L-Glutamine + H2O <=> ADP + Orthophosphate + CTP + L-Glutamate (R00573, EC 6.3.4.2). Catalysed by CTP synthase: pyrG.
4. CTP <=> CDP. Reaction R00570.

## Isoleucine biosynthesis, pyruvate => 2-oxobutanoate (module M00535, partly present)
1. Pyruvate <=> (R)-2-Methylmalate. Reaction R07399.
2. (R)-2-Methylmalate <=> 2-Methylmaleate. (R)-2-Methylmalate <=> 2-Methylmaleate + H2O (R03896, EC 4.2.1.35). Catalysed by 3-isopropylmalate/(R)-2-methylmalate dehydratase large subunit: leuC; 3-isopropylmalate/(R)-2-methylmalate dehydratase small subunit: leuD.
3. 2-Methylmaleate <=> D-erythro-3-Methylmalate. 2-Methylmaleate + H2O <=> D-erythro-3-Methylmalate (R03898, EC 4.2.1.35). Catalysed by 3-isopropylmalate/(R)-2-methylmalate dehydratase large subunit: leuC; 3-isopropylmalate/(R)-2-methylmalate dehydratase small subunit: leuD.
4. D-erythro-3-Methylmalate <=> 2-Oxobutanoate. 2-Oxobutanoate + CO2 + NADH + H+ <=> D-erythro-3-Methylmalate + NAD+ (R00994, EC 1.1.1.85). Catalysed by 3-isopropylmalate dehydrogenase: leuB.

## Guanine ribonucleotide degradation, GMP => Urate (module M00959, partly present)
1. GMP <=> Guanosine. GMP + H2O <=> Guanosine + Orthophosphate (R01227, EC 3.1.3.5). Catalysed by 5'/3'-nucleotidase: surE (GUC32_03775); 5'-nucleotidase / UDP-sugar diphosphatase: ushA (GUC32_05070).
2. Guanosine <=> Guanine. Guanosine + Orthophosphate <=> Guanine + alpha-D-Ribose 1-phosphate (R02147, EC 2.4.2.1). Catalysed by purine-nucleoside phosphorylase: xapA (GUC32_20985); purine-nucleoside phosphorylase: deoD (GUC32_02985); purine/pyrimidine-nucleoside phosphorylase: ppnP (GUC32_04580).
3. Guanine <=> Xanthine. Guanine + H2O <=> Xanthine + Ammonia (R01676, EC 3.5.4.3). Catalysed by guanine deaminase: guaD (GUC32_11290).
4. Xanthine <=> Urate. Reaction R02103 or R02107.

## Serine biosynthesis, glycerate-3P => serine (module M00020, partly present)
1. 3-Phospho-D-glycerate <=> 3-Phosphonooxypyruvate. 3-Phospho-D-glycerate + NAD+ <=> 3-Phosphonooxypyruvate + NADH + H+ (R01513, EC 1.1.1.95). Catalysed by D-3-phosphoglycerate dehydrogenase / 2-oxoglutarate reductase: serA (GUC32_20180).
2. 3-Phosphonooxypyruvate <=> O-Phospho-L-serine. O-Phospho-L-serine + 2-Oxoglutarate <=> 3-Phosphonooxypyruvate + L-Glutamate (R04173, EC 2.6.1.52). Catalysed by phosphoserine aminotransferase: serC.
3. O-Phospho-L-serine <=> L-Serine. Reaction R00582.

## C10-C20 isoprenoid biosynthesis, bacteria (module M00364, partly present)
1. Dimethylallyl diphosphate + Isopentenyl diphosphate <=> Geranyl diphosphate. Dimethylallyl diphosphate + Isopentenyl diphosphate <=> Diphosphate + Geranyl diphosphate (R01658, EC 2.5.1.1). Catalysed by farnesyl diphosphate synthase: ispA (GUC32_04745).
2. Geranyl diphosphate + Isopentenyl diphosphate <=> trans,trans-Farnesyl diphosphate. Geranyl diphosphate + Isopentenyl diphosphate <=> Diphosphate + trans,trans-Farnesyl diphosphate (R02003, EC 2.5.1.10). Catalysed by farnesyl diphosphate synthase: ispA.
3. trans,trans-Farnesyl diphosphate + Isopentenyl diphosphate <=> Geranylgeranyl diphosphate. Reaction R02061.

## Guanine ribonucleotide biosynthesis, IMP => GDP,GTP (module M00050, partly present)
1. IMP <=> Xanthosine 5'-phosphate. IMP + NAD+ + H2O <=> Xanthosine 5'-phosphate + NADH + H+ (R01130, EC 1.1.1.205). Catalysed by IMP dehydrogenase: guaB (GUC32_18520).
2. Xanthosine 5'-phosphate <=> GMP. Reaction R01230 or R01231.
3. GMP <=> GDP. ATP + GMP <=> ADP + GDP (R00332, EC 2.7.4.8). Catalysed by guanylate kinase: GUC32_23945.
4. GDP <=> GTP. Reaction R00330.

## C4-dicarboxylic acid cycle, NADP - malic enzyme type (module M00172, partly present)
1. Phosphoenolpyruvate <=> Oxaloacetate. Orthophosphate + Oxaloacetate <=> H2O + Phosphoenolpyruvate + CO2 (R00345, EC 4.1.1.31). Catalysed by phosphoenolpyruvate carboxylase: GUC32_23590.
2. Oxaloacetate <=> (S)-Malate. Reaction R00343.
3. (S)-Malate <=> Pyruvate + CO2. (S)-Malate + NADP+ <=> Pyruvate + CO2 + NADPH + H+ (R00216, EC 1.1.1.40). Catalysed by malate dehydrogenase (oxaloacetate-decarboxylating)(NADP+): GUC32_17870.
4. Pyruvate <=> Phosphoenolpyruvate. Reaction R00206.

## GDP-DDmanHep biosynthesis, sedoheptulose-7P => GDP-DDmanHep (module M01028, partly present)
1. Sedoheptulose 7-phosphate <=> D-glycero-alpha-D-manno-Heptose 7-phosphate (R09769, EC 5.3.1.28). Catalysed by D-sedoheptulose 7-phosphate isomerase: lpcA.
2. D-glycero-alpha-D-manno-Heptose 7-phosphate <=> D-glycero-alpha-D-manno-Heptose 1,7-bisphosphate. Reaction R09770.
3. D-glycero-alpha-D-manno-Heptose 1,7-bisphosphate <=> D-glycero-alpha-D-manno-Heptose 1-phosphate. D-glycero-alpha-D-manno-Heptose 1,7-bisphosphate + H2O <=> D-glycero-alpha-D-manno-Heptose 1-phosphate + Orthophosphate (R09771, EC 3.1.3.83). Catalysed by D-glycero-D-manno-heptose 1,7-bisphosphate phosphatase: gmhB.
4. D-glycero-alpha-D-manno-Heptose 1-phosphate <=> GDP-D-glycero-alpha-D-manno-heptose. Reaction R09772.

## Further reactions
  Acetyl-CoA <=> Malonyl-CoA. ATP + Acetyl-CoA + HCO3- <=> ADP + Orthophosphate + Malonyl-CoA (R00742, EC 6.4.1.2). Catalysed by acetyl-CoA carboxylase, biotin carboxylase subunit: accC (GUC32_21870); acetyl-CoA carboxylase carboxyl transferase subunit beta: accD (GUC32_17160); acetyl-CoA carboxylase biotin carboxyl carrier protein: accB (GUC32_21865).
  3-Oxopropanoate <=> 3-Hydroxypropanoate. 3-Hydroxypropanoate + NADP+ <=> 3-Oxopropanoate + NADPH + H+ (R09289, EC 1.1.1.-). Catalysed by 3-hydroxy acid dehydrogenase / malonic semialdehyde reductase: ydfG (GUC32_11260).
  3-Hydroxypropionyl-CoA <=> Propenoyl-CoA. 3-Hydroxypropionyl-CoA <=> Propenoyl-CoA + H2O (R03045, EC 4.2.1.17). Catalysed by enoyl-CoA hydratase: GUC32_15215; 3-hydroxyacyl-CoA dehydrogenase / enoyl-CoA hydratase / 3-hydroxybutyryl-CoA epimerase: fadJ; 3-hydroxyacyl-CoA dehydrogenase / enoyl-CoA hydratase / 3-hydroxybutyryl-CoA epimerase / enoyl-CoA isomerase: fadB.
  Malonyl-CoA + Acyl-carrier protein <=> Malonyl-[acyl-carrier protein]. Malonyl-CoA + Acyl-carrier protein <=> CoA + Malonyl-[acyl-carrier protein] (R01626, EC 2.3.1.39). Catalysed by [acyl-carrier-protein] S-malonyltransferase: fabD (GUC32_09275).
  Acetaldehyde <=> Acetyl-CoA. Acetaldehyde + CoA + NAD+ <=> Acetyl-CoA + NADH + H+ (R00228, EC 1.2.1.10). Catalysed by acetaldehyde dehydrogenase / alcohol dehydrogenase: adhE (GUC32_13340).
  3-Oxo-OPC8-CoA <=> OPC6-CoA. OPC6-CoA + Acetyl-CoA <=> CoA + 3-Oxo-OPC8-CoA (R07891, EC 2.3.1.16). Catalysed by acetyl-CoA acyltransferase: fadA, fadI.
  3-Oxo-OPC6-CoA <=> OPC4-CoA. OPC4-CoA + Acetyl-CoA <=> CoA + 3-Oxo-OPC6-CoA (R07895, EC 2.3.1.16). Catalysed by acetyl-CoA acyltransferase: fadA, fadI.
  3-Oxo-OPC4-CoA <=> (+)-7-Isojasmonic acid CoA. (+)-7-Isojasmonic acid CoA + Acetyl-CoA <=> CoA + 3-Oxo-OPC4-CoA (R07899, EC 2.3.1.16). Catalysed by acetyl-CoA acyltransferase: fadA, fadI.
  2-Oxoglutarate <=> L-Glutamate. L-Glutamate + NADP+ + H2O <=> 2-Oxoglutarate + Ammonia + NADPH + H+ (R00248, EC 1.4.1.13). Catalysed by glutamate synthase (NADPH) large chain: gltB (GUC32_21410).
  2-Oxoadipate <=> (R)-2-Hydroxyglutarate. 2-Oxoadipate + Oxygen <=> (R)-2-Hydroxyglutarate + CO2 (R13011, EC 1.13.11.93). Catalysed by 2-oxoadipate dioxygenase/decarboxylase: GUC32_08435.
  Hydroxypyruvate <=> D-Glycerate. D-Glycerate + NAD+ <=> Hydroxypyruvate + NADH + H+ (R01388, EC 1.1.1.81). Catalysed by glyoxylate/hydroxypyruvate/2-ketogluconate reductase: ghrB (GUC32_00090); glyoxylate/hydroxypyruvate reductase: ghrA (GUC32_09455).
  Hydroxypyruvate <=> D-Glycerate. D-Glycerate + NADP+ <=> Hydroxypyruvate + NADPH + H+ (R01392, EC 1.1.1.79, 1.1.1.81). Catalysed by glyoxylate/hydroxypyruvate/2-ketogluconate reductase: ghrB; glyoxylate/hydroxypyruvate reductase: ghrA.
  Uridine <=> alpha-D-Ribose 1-phosphate. Uridine + Orthophosphate <=> Uracil + alpha-D-Ribose 1-phosphate (R01876, EC 2.4.2.2). Catalysed by purine/pyrimidine-nucleoside phosphorylase: ppnP.
  D-Xylulose <=> D-Xylulose 5-phosphate. ATP + D-Xylulose <=> ADP + D-Xylulose 5-phosphate (R01639, EC 2.7.1.17). Catalysed by xylulokinase: xylB (GUC32_13255).
  Cob(II)yrinate a,c diamide <=> Adenosyl cobyrinate a,c diamide. 2 ATP + 2 Cob(II)yrinate a,c diamide + [Reduced NADPH---hemoprotein reductase] <=> 2 Triphosphate + 2 Adenosyl cobyrinate a,c diamide + [Oxidized NADPH---hemoprotein reductase] (R12184, EC 2.5.1.17). Catalysed by cob(I)alamin adenosyltransferase: cobO (GUC32_13120).
  3,4-Dihydroxy-L-phenylalanine <=> 4,5-seco-Dopa. 3,4-Dihydroxy-L-phenylalanine + Oxygen <=> 4,5-seco-Dopa (R08836, EC 1.13.11.-). Catalysed by 4,5-DOPA dioxygenase extradiol: ygiD (GUC32_21090).
  L-Tryptophan <=> L-Formylkynurenine. L-Tryptophan + Oxygen <=> L-Formylkynurenine (R00678, EC 1.13.11.11). Catalysed by tryptophan 2,3-dioxygenase: kynA (GUC32_14890).
  Glycine <=> 5-Aminolevulinate. Succinyl-CoA + Glycine <=> 5-Aminolevulinate + CoA + CO2 (R00830, EC 2.3.1.37). Catalysed by 5-aminolevulinate synthase: hemA (GUC32_08860).
  Indoleglycerol phosphate <=> Indole. Indoleglycerol phosphate <=> Indole + D-Glyceraldehyde 3-phosphate (R02340, EC 4.2.1.20). Catalysed by tryptophan synthase alpha chain: trpA (GUC32_13175).
  Acetate <=> Acetyl-CoA. ATP + Acetate + CoA <=> AMP + Diphosphate + Acetyl-CoA (R00235, EC 6.2.1.1). Catalysed by acetyl-CoA synthetase: acs (GUC32_01440).
  L-Gulonate <=> L-Gulono-1,4-lactone. L-Gulono-1,4-lactone + H2O <=> L-Gulonate (R02933, EC 3.1.1.17). Catalysed by gluconolactonase: GUC32_20225.
  10-Formyltetrahydrofolate <=> 5,10-Methenyltetrahydrofolate. 5,10-Methenyltetrahydrofolate + H2O <=> 10-Formyltetrahydrofolate + H+ (R01655, EC 3.5.4.9). Catalysed by methylenetetrahydrofolate dehydrogenase (NADP+) / methenyltetrahydrofolate cyclohydrolase: folD (GUC32_05185).
  5,10-Methenyltetrahydrofolate <=> 5,10-Methylenetetrahydrofolate. 5,10-Methylenetetrahydrofolate + NADP+ <=> 5,10-Methenyltetrahydrofolate + NADPH (R01220, EC 1.5.1.5). Catalysed by methylenetetrahydrofolate dehydrogenase (NADP+) / methenyltetrahydrofolate cyclohydrolase: folD.
  5,10-Methylenetetrahydrofolate <=> 5-Methyltetrahydrofolate. 5-Methyltetrahydrofolate + NAD+ <=> 5,10-Methylenetetrahydrofolate + NADH + H+ (R07168, EC 1.5.1.54). Catalysed by methylenetetrahydrofolate reductase (NADH): metF (GUC32_23595).
  2-Dehydro-3-deoxy-6-phospho-D-gluconate <=> D-Glyceraldehyde 3-phosphate + Pyruvate (R05605, EC 4.1.2.14). Catalysed by 2-dehydro-3-deoxyphosphogluconate aldolase / (4S)-4-hydroxy-2-oxoglutarate aldolase: eda (GUC32_13665), eda (GUC32_22260).
  L-Lysine <=> Cadaverine. L-Lysine <=> Cadaverine + CO2 (R00462, EC 4.1.1.18). Catalysed by lysine decarboxylase: GUC32_19330.
  IMP <=> Inosine. IMP + H2O <=> Inosine + Orthophosphate (R01126, EC 3.1.3.5). Catalysed by 5'/3'-nucleotidase: surE; 5'-nucleotidase / UDP-sugar diphosphatase: ushA.
  AMP <=> Adenosine. AMP + H2O <=> Adenosine + Orthophosphate (R00183, EC 3.1.3.5). Catalysed by 5'/3'-nucleotidase: surE; 5'-nucleotidase / UDP-sugar diphosphatase: ushA.
  Inosine <=> Hypoxanthine. Inosine + Orthophosphate <=> Hypoxanthine + alpha-D-Ribose 1-phosphate (R01863, EC 2.4.2.1). Catalysed by purine-nucleoside phosphorylase: xapA; purine-nucleoside phosphorylase: deoD; purine/pyrimidine-nucleoside phosphorylase: ppnP.
  Thiamin monophosphate <=> Thiamine. Thiamin monophosphate + H2O <=> Thiamine + Orthophosphate (R02135, EC 3.1.3.100). Catalysed by ribosome biogenesis GTPase / thiamine phosphate phosphatase: rsgA (GUC32_01720).
  UDP-L-Ara4O <=> UDP-L-Ara4N. UDP-L-Ara4O + L-Glutamate <=> UDP-L-Ara4N + 2-Oxoglutarate (R07659, EC 2.6.1.87). Catalysed by UDP-4-amino-4-deoxy-L-arabinose-oxoglutarate aminotransferase: arnB (GUC32_10590).
  UDP-L-Ara4FN <=> Undecaprenyl phosphate alpha-L-Ara4FN. UDP-L-Ara4FN + di-trans,poly-cis-Undecaprenyl phosphate <=> Undecaprenyl phosphate alpha-L-Ara4FN + UDP (R07661, EC 2.4.2.53). Catalysed by undecaprenyl-phosphate 4-deoxy-4-formamido-L-arabinose transferase: arnC (GUC32_10595).
  S-Adenosyl-L-homocysteine <=> S-Ribosyl-L-homocysteine. S-Adenosyl-L-homocysteine + H2O <=> S-Ribosyl-L-homocysteine + Adenine (R00194, EC 3.2.2.9). Catalysed by adenosylhomocysteine nucleosidase: mtnN.
  7,8-Dihydroneopterin 3'-triphosphate <=> 6-Pyruvoyltetrahydropterin. 7,8-Dihydroneopterin 3'-triphosphate <=> 6-Pyruvoyltetrahydropterin + Triphosphate (R04286, EC 4.2.3.12). Catalysed by 6-pyruvoyltetrahydropterin/6-carboxytetrahydropterin synthase: queD.
  Carbamoyl phosphate <=> L-Citrulline. Carbamoyl phosphate + L-Ornithine <=> Orthophosphate + L-Citrulline (R01398, EC 2.1.3.3). Catalysed by ornithine carbamoyltransferase: argF (GUC32_02345).
  Indoleglycerol phosphate <=> L-Tryptophan. L-Serine + Indoleglycerol phosphate <=> L-Tryptophan + D-Glyceraldehyde 3-phosphate + H2O (R02722, EC 4.2.1.20). Catalysed by tryptophan synthase alpha chain: trpA.
  (2R)-3-Sulfolactate <=> 3-Sulfopyruvate. (2R)-3-Sulfolactate + NAD+ <=> 3-Sulfopyruvate + NADH + H+ (R07136, EC 1.1.1.37). Catalysed by malate dehydrogenase: mdh.
  L-Aspartate 4-semialdehyde <=> L-2,4-Diaminobutanoate. L-Glutamate + L-Aspartate 4-semialdehyde <=> 2-Oxoglutarate + L-2,4-Diaminobutanoate (R06977, EC 2.6.1.76). Catalysed by diaminobutyrate-2-oxoglutarate transaminase: GUC32_11885.
  D-Glucuronate <=> D-Fructuronate (R01482, EC 5.3.1.12). Catalysed by glucuronate isomerase: uxaC (GUC32_21290).
  4-Maleylacetoacetate <=> 4-Fumarylacetoacetate (R03181, EC 5.2.1.2). Catalysed by maleylacetoacetate isomerase: maiA (GUC32_16700).
  3-Oxopropanoate <=> Acetyl-CoA. 3-Oxopropanoate + CoA + NAD+ <=> Acetyl-CoA + CO2 + NADH + H+ (R00705, EC 1.2.1.18, 1.2.1.27). Catalysed by malonate-semialdehyde dehydrogenase (acetylating) / methylmalonate-semialdehyde dehydrogenase: mmsA (GUC32_02660), mmsA (GUC32_23070).
  3-Oxopropanoate <=> Acetyl-CoA. 3-Oxopropanoate + CoA + NADP+ <=> Acetyl-CoA + CO2 + NADPH + H+ (R00706, EC 1.2.1.18). Catalysed by malonate-semialdehyde dehydrogenase (acetylating) / methylmalonate-semialdehyde dehydrogenase: mmsA.
  O-Phospho-L-homoserine <=> L-Threonine. O-Phospho-L-homoserine + H2O <=> L-Threonine + Orthophosphate (R01466, EC 4.2.3.1). Catalysed by threonine synthase: thrC (GUC32_03100).
  Reduced FMN <=> FMN. Reduced FMN + NAD+ <=> FMN + NADH + H+ (R05705, EC 1.5.1.36). Catalysed by flavin reductase (NADH): hpaC (GUC32_02805).
  2-Hydroxy-5-carboxymethylmuconate semialdehyde <=> 5-Carboxymethyl-2-hydroxymuconate. 2-Hydroxy-5-carboxymethylmuconate semialdehyde + NAD+ + H2O <=> 5-Carboxymethyl-2-hydroxymuconate + NADH + H+ (R04418, EC 1.2.1.60). Catalysed by 5-carboxymethyl-2-hydroxymuconic-semialdehyde dehydrogenase: hpaE (GUC32_02765).
  3-Dehydro-L-gulonate 6-phosphate <=> L-Xylulose 5-phosphate. 3-Dehydro-L-gulonate 6-phosphate + H+ <=> L-Xylulose 5-phosphate + CO2 (R07125, EC 4.1.1.85). Catalysed by 3-dehydro-L-gulonate-6-phosphate decarboxylase: ulaD (GUC32_20250).
  L-Ribulose 5-phosphate <=> D-Xylulose 5-phosphate (R05850, EC 5.1.3.4). Catalysed by L-ribulose-5-phosphate 4-epimerase: araD (GUC32_16380), araD (GUC32_20260).
  D-Galacturonate <=> D-Tagaturonate (R01983, EC 5.3.1.12). Catalysed by glucuronate isomerase: uxaC.
  1-Dephospho-KDO2-lipid A <=> 1-PEtN-KDO2-lipid A. Phosphatidylethanolamine + 1-Dephospho-KDO2-lipid A <=> Diacylglycerol + 1-PEtN-KDO2-lipid A (R12202, EC 2.7.8.43). Catalysed by lipid A ethanolaminephosphotransferase: eptA (GUC32_10860).
  8-Amino-7-(carboxyamino)nonanoate <=> Dethiobiotin. 8-Amino-7-(carboxyamino)nonanoate + ATP <=> Dethiobiotin + ADP + Orthophosphate (R12934, EC 6.3.3.3). Catalysed by dethiobiotin synthetase: bioD.
  Decaprenol phosphate + UDP-N-acetyl-D-glucosamine <=> GlcNAc-pyrophosphoryldecaprenol. UDP-N-acetyl-D-glucosamine + Decaprenol phosphate <=> UMP + GlcNAc-pyrophosphoryldecaprenol (R12075, EC 2.7.8.35). Catalysed by UDP-GlcNAc:undecaprenyl-phosphate/decaprenyl-phosphate GlcNAc-1-phosphate transferase: wecA (GUC32_00685), wecA (GUC32_14250).
  sn-Glycerol 3-phosphate <=> 1-Acyl-sn-glycerol 3-phosphate. sn-Glycerol 3-phosphate + Acyl-CoA <=> 1-Acyl-sn-glycerol 3-phosphate + CoA (R00851, EC 2.3.1.15). Catalysed by glycerol-3-phosphate O-acyltransferase: plsB (GUC32_22095).
  1,6-Anhydro-N-acetyl-beta-muramate <=> N-Acetylmuramic acid 6-phosphate. ATP + 1,6-Anhydro-N-acetyl-beta-muramate + H2O <=> ADP + N-Acetylmuramic acid 6-phosphate (R12755, EC 2.7.1.170). Catalysed by anhydro-N-acetylmuramic acid kinase: anmK (GUC32_10920).
  dTDP-4-oxo-6-deoxy-D-glucose <=> dTDP-4-amino-4,6-dideoxy-D-galactose. dTDP-4-amino-4,6-dideoxy-D-galactose + 2-Oxoglutarate <=> dTDP-4-oxo-6-deoxy-D-glucose + L-Glutamate (R04438, EC 2.6.1.59). Catalysed by dTDP-4-amino-4,6-dideoxygalactose transaminase: rffA (GUC32_00720).
  Isocitrate <=> Citrate. Citrate <=> Isocitrate (R01324, EC 4.2.1.3). Catalysed by aconitate hydratase 2 / 2-methylisocitrate dehydratase: acnB; aconitate hydratase A / 2-methylisocitrate dehydratase: acnA.
  L-Arogenate <=> L-Phenylalanine. L-Arogenate <=> L-Phenylalanine + H2O + CO2 (R00691, EC 4.2.1.51). Catalysed by chorismate mutase / prephenate dehydratase: pheA.
  N-Acetyl-D-glucosamine <=> N-Acetyl-D-glucosamine 6-phosphate. ATP + N-Acetyl-D-glucosamine <=> ADP + N-Acetyl-D-glucosamine 6-phosphate (R01201, EC 2.7.1.59). Catalysed by N-acetylglucosamine kinase: nagK (GUC32_09865).
  L-Ornithine <=> Putrescine. L-Ornithine <=> Putrescine + CO2 (R00670, EC 4.1.1.17). Catalysed by ornithine decarboxylase: speF (GUC32_02185), speF (GUC32_20780).
  Starch <=> D-Glucose 1-phosphate. Starch + Orthophosphate <=> Amylose + D-Glucose 1-phosphate (R02111, EC 2.4.1.1). Catalysed by 4-alpha-glucanotransferase: malQ (GUC32_22935); glycogen debranching enzyme: glgX (GUC32_22985).
  UDP-glucuronate <=> UDP-D-galacturonate (R01385, EC 5.1.3.6). Catalysed by UDP-glucuronate 4-epimerase: GUC32_13355.
  Ubiquinone + NADH + H+ => Ubiquinol + NAD+. Ubiquinone + NADH + H+ + 4 H+ <=> Ubiquinol + NAD+ + 4 H+ (R11945, EC 7.1.1.2). Catalysed by NADH-quinone oxidoreductase subunit A: nuoA (GUC32_17010); NADH-quinone oxidoreductase subunit B: GUC32_17005; NADH-quinone oxidoreductase subunit E: nuoE (GUC32_16995); NADH-quinone oxidoreductase subunit F: nuoF (GUC32_16990); NADH-quinone oxidoreductase subunit G: nuoG (GUC32_16985); NADH-quinone oxidoreductase subunit H: nuoH (GUC32_16980); NADH-quinone oxidoreductase subunit I: nuoI (GUC32_16975); NADH-quinone oxidoreductase subunit J: nuoJ (GUC32_16970); NADH-quinone oxidoreductase subunit K: nuoK (GUC32_16965); NADH-quinone oxidoreductase subunit L: nuoL (GUC32_16960); NADH-quinone oxidoreductase subunit M: nuoM (GUC32_16955); NADH-quinone oxidoreductase subunit N: nuoN (GUC32_16950).
  D-Ribose 5-phosphate <=> 5-Phospho-alpha-D-ribose 1-diphosphate. ATP + D-Ribose 5-phosphate <=> AMP + 5-Phospho-alpha-D-ribose 1-diphosphate (R01049, EC 2.7.6.1). Catalysed by ribose-phosphate pyrophosphokinase: prs (GUC32_09780).
  2-Oxoadipate <=> Glutaryl-CoA. 2-Oxoadipate + CoA + NAD+ <=> Glutaryl-CoA + CO2 + NADH + H+ (R01933, EC 1.2.1.-). Catalysed by dihydrolipoyl dehydrogenase: lpdA; 2-oxoglutarate dehydrogenase E2 component (dihydrolipoamide succinyltransferase): odhB.
  3-Oxostearoyl-[acp] <=> (3R)-3-Hydroxyoctadecanoyl-[acyl-carrier protein]. 3-Oxostearoyl-[acp] + NADPH + H+ <=> (3R)-3-Hydroxyoctadecanoyl-[acyl-carrier protein] + NADP+ (R07763, EC 1.1.1.100). Catalysed by 3-oxoacyl-[acyl-carrier protein] reductase: GUC32_02745.
  (3R)-3-Hydroxyoctadecanoyl-[acyl-carrier protein] <=> (2E)-Octadecenoyl-[acp]. (3R)-3-Hydroxyoctadecanoyl-[acyl-carrier protein] <=> (2E)-Octadecenoyl-[acp] + H2O (R07764, EC 2.3.1.-, 4.2.1.-). Catalysed by 3-hydroxyacyl-[acyl-carrier-protein] dehydratase: fabZ.
  Retinol <=> Retinal. Retinol + NAD+ <=> Retinal + NADH + H+ (R02124, EC 1.1.1.1). Catalysed by alcohol dehydrogenase, propanol-preferring: adhP (GUC32_11785).
  CoA <=> Acyl-carrier protein. CoA + Apo-[acyl-carrier protein] <=> Adenosine 3',5'-bisphosphate + Acyl-carrier protein (R01625, EC 2.7.8.7). Catalysed by enterobactin synthetase component D / holo-[acyl-carrier protein] synthase: GUC32_15985.
  Pantetheine 4'-phosphate <=> Dephospho-CoA. Dephospho-CoA + H2O <=> Pantetheine 4'-phosphate + AMP (R03036, EC 3.6.1.9). Catalysed by nucleoside triphosphate diphosphatase: mazG (GUC32_03630).
  (S)-3-Hydroxybutanoyl-CoA <=> (R)-3-Hydroxybutanoyl-CoA (R03276, EC 5.1.2.3). Catalysed by 3-hydroxyacyl-CoA dehydrogenase / enoyl-CoA hydratase / 3-hydroxybutyryl-CoA epimerase: fadJ; 3-hydroxyacyl-CoA dehydrogenase / enoyl-CoA hydratase / 3-hydroxybutyryl-CoA epimerase / enoyl-CoA isomerase: fadB.
  Crotonoyl-CoA <=> Butanoyl-CoA. Butanoyl-CoA + NAD+ <=> Crotonoyl-CoA + NADH + H+ (R01171, EC 1.3.1.44). Catalysed by enoyl-[acyl-carrier protein] reductase / trans-2-enoyl-CoA reductase (NAD+): fabV.
  3-Oxopropanoate <=> beta-Alanine. L-Alanine + 3-Oxopropanoate <=> Pyruvate + beta-Alanine (R00907, EC 2.6.1.18). Catalysed by beta-alanine--pyruvate transaminase: GUC32_02665.
  Propanoyl-CoA <=> 2-Methylacetoacetyl-CoA. Propanoyl-CoA + Acetyl-CoA <=> CoA + 2-Methylacetoacetyl-CoA (R00927, EC 2.3.1.16). Catalysed by acetyl-CoA acyltransferase: fadA, fadI.
  2,5-Dichloro-4-oxohex-2-enedioate <=> 2,5-Dichloro-carboxymethylenebut-2-en-4-olide. 2,5-Dichloro-carboxymethylenebut-2-en-4-olide + H2O <=> 2,5-Dichloro-4-oxohex-2-enedioate (R06835, EC 3.1.1.45). Catalysed by carboxymethylenebutenolidase: GUC32_01080.
  Fumarate <=> L-Aspartate. L-Aspartate <=> Fumarate + Ammonia (R00490, EC 4.3.1.1). Catalysed by aspartate ammonia-lyase: aspA (GUC32_01625).
  L-Glutamate <=> L-Glutamine. L-Glutamine + H2O <=> L-Glutamate + Ammonia (R00256, EC 3.5.1.2, 6.3.5.5). Catalysed by glutaminase: glsB (GUC32_20750); carbamoyl-phosphate synthase large subunit: carB; carbamoyl-phosphate synthase small subunit: carA.
  L-Glutamate <=> D-Glutamate (R00260, EC 5.1.1.3). Catalysed by glutamate racemase: murI (GUC32_23510).
